One subsystem of KBase model GCF_000017805.1, a genome-scale metabolic model of Roseiflexus castenholzii DSM 13941: 15 reactions and 10 genes.
The model file names no subsystems; reactions are grouped by the subsystem or pathway that their identifiers have in BiGG, VMH, KEGG or MetaCyc, so a group may be only a fragment of its pathway.

- 2-Oxoglutarate + L-Tyrosine ⇌ L-Glutamate + p-hydroxyphenylpyruvate in the cytosol. L-Tyrosine:2-oxoglutarate aminotransferase (EC 2.6.1.1, 2.6.1.5, 2.6.1.57), encoded by (RCAS_RS19325 and RCAS_RS06160) or (RCAS_RS01065 and RCAS_RS15490).
- Chorismate ⇌ Isochorismate in the cytosol. Chorismate hydroxymutase (EC 5.4.4.2, 5.4.99.6), encoded by RCAS_RS21875 or RCAS_RS21875.
- 2-Oxoglutarate + H+ + Isochorismate → CO2 + 2-Succinyl-5-enolpyruvyl-6-hydroxy-3-cyclohexene-1-carboxylate in the cytosol. 2-succinyl-5-enolpyruvyl-6-hydroxy-3-cyclohexene-1-carboxylate synthase (EC 2.2.1.9), encoded by RCAS_RS21880.
- 2-Succinyl-5-enolpyruvyl-6-hydroxy-3-cyclohexene-1-carboxylate → Pyruvate + SHCHC in the cytosol. 2-succinyl-6-hydroxy-2,4-cyclohexadiene-1-carboxylate synthase (EC 4.2.99.20), encoded by RCAS_RS06690.
- SHCHC → H2O + Succinylbenzoate in the cytosol. (1R,6R)-6-hydroxy-2-succinylcyclohexa-2,4-diene-1-carboxylate hydrolyase (2-succinylbenzoate-forming) (EC 4.2.1.113), encoded by RCAS_RS12575.
- ATP + CoA + Succinylbenzoate → PPi + AMP + H+ + Succinylbenzoyl-CoA in the cytosol. O-Succinylbenzoate:CoA ligase (AMP-forming) (EC 6.2.1.26), encoded by RCAS_RS21890.
- Succinylbenzoyl-CoA → CoA + 1-4-Dihydroxy-2-naphthoate in the cytosol. O-Succinylbenzoyl-CoA 1,4-dihydroxy-2-naphthoate-lyase (EC 4.1.3.36), encoded by RCAS_RS21885.
- H+ + Succinylbenzoyl-CoA → H2O + 1,4-Dihydroxy-2-naphthoyl-CoA in the cytosol. 4-(2-carboxyphenyl)-4-oxobutanoyl-CoA dehydratase (cyclizing) (EC 4.1.3.36), encoded by RCAS_RS21885.
- Chorismate → Pyruvate + 4-Hydroxybenzoate in the cytosol. chorismate pyruvate-lyase (4-hydroxybenzoate-forming) (EC 4.1.3.40), no gene assigned.
- 4-Hydroxybenzoate + Farnesylfarnesylgeraniol → PPi + H+ + 3-Octaprenyl-4-hydroxybenzoate in the cytosol. all-trans-octaprenyl-diphosphate:4-hydroxybenzoate 3-octaprenyltransferase (EC 2.5.1.-, 2.5.1.39), no gene assigned.
- H+ + 3-Octaprenyl-4-hydroxybenzoate → CO2 + 2-Octaprenylphenol in the cytosol. 3-octaprenyl-4-hydroxybenzoate carboxy-lyase (EC 4.1.1.-), no gene assigned.
- S-Adenosyl-L-methionine + 2-Octaprenyl-6-methoxy-1,4-benzoquinone → S-Adenosyl-homocysteine + H+ + 2-Octaprenyl-3-methyl-6-methoxy-1,4-benzoquinone in the cytosol. rxn03397_c0 (EC 2.1.1.201), no gene assigned.
- NADPH + O2 + H+ + 2-Octaprenyl-3-methyl-6-methoxy-1,4-benzoquinone → H2O + NADP + 2-Octaprenyl-3-methyl-5-hydroxy-6-methoxy-1,4-benzoquinone in the cytosol. 2-Octaprenyl-3-methyl-6-methoxy-1,4-benzoquinone ,NADPH2:oxygen oxidoreductase (EC 1.14.13.-), no gene assigned.
- S-Adenosyl-L-methionine + 2-Octaprenyl-3-methyl-5-hydroxy-6-methoxy-1,4-benzoquinone → S-Adenosyl-homocysteine + H+ + Ubiquinone-8 in the cytosol. 3-demethylubiquinone-9 3-o-methyltransferase (EC 2.1.1.64), no gene assigned.
- S-Adenosyl-L-methionine + 2-Octaprenyl-6-hydroxyphenol → S-Adenosyl-homocysteine + H+ + 2-Octaprenyl-6-methoxyphenol in the cytosol. S-adenosyl-L-methionine:3-(all-trans-octaprenyl)benzene-1,2-diol 2-O-methyltransferase (EC 2.1.1.222), no gene assigned.

Genes: RCAS_RS21885, RCAS_RS06690, RCAS_RS19325, RCAS_RS06160, RCAS_RS01065, RCAS_RS15490, RCAS_RS21880, RCAS_RS21890, RCAS_RS21875, RCAS_RS12575

Subsystem: Ubiquinone and other terpenoid-quinone biosynthesis